One subsystem of 699035.5.PATRIC.KEGGprot.bhi (csbl/cdifficile_diet_interactions), a genome-scale metabolic model of an organism or community that the file does not name: 8 reactions and 13 genes.
The model file names no subsystems; reactions are grouped by the subsystem or pathway that their identifiers have in BiGG, VMH, KEGG or MetaCyc, so a group may be only a fragment of its pathway.
Gene identifiers with a prefix, such as cdc:CD196_2518, appear to be sequence matches in KEGG and can belong to other species.

- Acetate + Acetoacetyl-CoA ⇌ Acetyl-CoA + Acetoacetate in the cytosol. Acetoacetyl-CoA:acetate CoA-transferase (EC 2.8.3.-, 2.8.3.8), encoded by cdc:CD196_2518 or cdf:CD630_26780.
- Lactoyl-CoA ⇌ Acrylyl-CoA + H2O in the cytosol. Lactoyl-CoA hydro-lyase (EC 4.2.1.54), encoded by meg:DKB62_04100 or dmi:Desmer_1800 or cno:NT01CX_2368.
- Propionate + ATP + CoA ⇌ Propionyl-CoA + ADP + Phosphate in the cytosol. Propanoate:CoA ligase (ADP-forming) (EC 6.2.1.13), encoded by tgg:A3K92_07265.
- Phosphate + Propionyl-CoA ⇌ Propionyl phosphate + CoA in the cytosol. PTAALT-RXN (EC 2.3.1.-, 2.3.1.222, 2.3.1.8), encoded by rtg:NCTC13098_06494 or pdc:CDIF630_02124 or cdc:CD196_2524.
- ATP + Propionate ⇌ ADP + Propionyl phosphate in the cytosol. ATP:propanoate phosphotransferase (EC 2.7.2.1, 2.7.2.15), encoded by cdf:CD630_11750.
- Glycerone-phosphate → Phosphate + 2-Oxopropanal in the cytosol. Glycerone-Phosphate Phosphate-Lyase (Methylglyoxal-Forming) (EC 4.2.3.3), encoded by cdf:CD630_11530.
- Propanal + NADH + H+ ⇌ Optal + NAD in the cytosol. Propane-1,3-diol:NAD+ 1-oxidoreductase (EC 1.1.1.1, 1.1.1.202), encoded by pdc:CDIF630_02111.
- 2-Hydroxybutyrate + NAD ⇌ NADH + H+ + 2-Oxobutyrate in the cytosol. 2-Hydroxybutyrate:NAD+ oxidoreductase (EC 1.1.1.27), encoded by cdc:CD196_2027.

Genes: cdc:CD196_2518, cdf:CD630_26780, meg:DKB62_04100, dmi:Desmer_1800, cno:NT01CX_2368, tgg:A3K92_07265, cdf:CD630_11530, rtg:NCTC13098_06494, pdc:CDIF630_02124, cdc:CD196_2524, pdc:CDIF630_02111, cdc:CD196_2027, cdf:CD630_11750

Subsystem: Propanoate metabolism